Microbial metabolism in diverse environments - Rathayibacter oskolensis
KEGG pathway roe01120
Organism: Rathayibacter oskolensis (Prokaryotes > Bacteria > Actinomycetota > Rathayibacter)
Derived from the reference map by orthology, which does not show that the pathway is active here.
Class: Pathway map

Pentose phosphate pathway, oxidative phase, glucose-6P => ribulose-5P (module M00006, complete in this genome):
Step 1: beta-D-Glucose 6-phosphate <=> D-Glucono-1,5-lactone 6-phosphate. beta-D-Glucose 6-phosphate + NADP+ <=> D-Glucono-1,5-lactone 6-phosphate + NADPH + H+ (R02736, EC 1.1.1.363, 1.1.1.49). Catalysed by glucose-6-phosphate 1-dehydrogenase: zwf (Q0F99_17440). Alternatively: beta-D-Glucose 6-phosphate + NAD+ <=> D-Glucono-1,5-lactone 6-phosphate + NADH + H+ (R10907, EC 1.1.1.363). Catalysed by glucose-6-phosphate 1-dehydrogenase: zwf.
Step 2: D-Glucono-1,5-lactone 6-phosphate <=> 6-Phospho-D-gluconate. D-Glucono-1,5-lactone 6-phosphate + H2O <=> 6-Phospho-D-gluconate (R02035, EC 3.1.1.31). Catalysed by 6-phosphogluconolactonase: pgl (Q0F99_17430).
Step 3: 6-Phospho-D-gluconate <=> D-Ribulose 5-phosphate. 6-Phospho-D-gluconate + NADP+ <=> D-Ribulose 5-phosphate + CO2 + NADPH + H+ (R01528, EC 1.1.1.44). Catalysed by 6-phosphogluconate dehydrogenase: gnd (Q0F99_07915), gndA (Q0F99_14340). Alternatively: 6-Phospho-D-gluconate + NAD+ <=> D-Ribulose 5-phosphate + CO2 + NADH + H+ (R10221, EC 1.1.1.343). Catalysed by 6-phosphogluconate dehydrogenase: gnd, gndA.

Pentose phosphate pathway (Pentose phosphate cycle) (module M00004, partly present):
Step 1: beta-D-Glucose 6-phosphate <=> D-Glucono-1,5-lactone 6-phosphate. Reaction R02736 (zwf), as in step 1 of module M00006. Alternatively: Reaction R10907 (zwf), as in step 1 of module M00006.
Step 2: D-Glucono-1,5-lactone 6-phosphate <=> 6-Phospho-D-gluconate. Reaction R02035 (pgl), as in step 2 of module M00006.
Step 3: 6-Phospho-D-gluconate <=> D-Ribulose 5-phosphate. Reaction R01528 (gnd, gndA), as in step 3 of module M00006. Alternatively: Reaction R10221 (gnd, gndA), as in step 3 of module M00006.
Step 4: D-Ribulose 5-phosphate <=> D-Xylulose 5-phosphate. Reaction R01529. No gene is listed for this step.
Step 5: From the product of step 3: D-Ribulose 5-phosphate <=> D-Ribose 5-phosphate. D-Ribose 5-phosphate <=> D-Ribulose 5-phosphate (R01056, EC 5.3.1.6). Catalysed by ribose 5-phosphate isomerase B: Q0F99_09580, Q0F99_16100, Q0F99_18600.
Step 6: D-Ribose 5-phosphate + D-Xylulose 5-phosphate <=> Sedoheptulose 7-phosphate + D-Glyceraldehyde 3-phosphate. Reaction R01641. No gene is listed for this step.
Step 7: Sedoheptulose 7-phosphate + D-Glyceraldehyde 3-phosphate <=> D-Erythrose 4-phosphate + D-Fructose 6-phosphate (R08575, EC 2.2.1.2). Catalysed by transaldolase: tal (Q0F99_17450).
Step 8: D-Erythrose 4-phosphate + D-Xylulose 5-phosphate <=> D-Fructose 6-phosphate + D-Glyceraldehyde 3-phosphate. Reaction R01067. No gene is listed for this step.
Step 9: D-Fructose 6-phosphate <=> alpha-D-Glucose 6-phosphate. alpha-D-Glucose 6-phosphate <=> D-Fructose 6-phosphate (R13199, EC 5.3.1.9). Catalysed by glucose-6-phosphate isomerase: Q0F99_17445.
Step 10: alpha-D-Glucose 6-phosphate <=> beta-D-Glucose 6-phosphate (R02739, EC 5.3.1.9). Catalysed by glucose-6-phosphate isomerase: Q0F99_17445.

Reductive pentose phosphate cycle (Calvin cycle) (module M00165, partly present):
Step 1: CO2 + D-Ribulose 1,5-bisphosphate <=> 3-Phospho-D-glycerate. Reaction R00024. No gene is listed for this step.
Step 2: 3-Phospho-D-glycerate <=> 3-Phospho-D-glyceroyl phosphate. ATP + 3-Phospho-D-glycerate <=> ADP + 3-Phospho-D-glyceroyl phosphate (R01512, EC 2.7.2.3). Catalysed by phosphoglycerate kinase: Q0F99_17410.
Step 3: 3-Phospho-D-glyceroyl phosphate <=> D-Glyceraldehyde 3-phosphate. Reaction R01061 or R01063. No gene is listed for this step.
Step 4: D-Glyceraldehyde 3-phosphate <=> Glycerone phosphate (R01015, EC 5.3.1.1). Catalysed by triosephosphate isomerase (TIM): tpiA (Q0F99_17415).
Step 5: D-Glyceraldehyde 3-phosphate + Glycerone phosphate <=> D-Fructose 1,6-bisphosphate. D-Fructose 1,6-bisphosphate <=> Glycerone phosphate + D-Glyceraldehyde 3-phosphate (R01068, EC 4.1.2.13). Catalysed by fructose-bisphosphate aldolase, class II: fbaA (Q0F99_00620).
Step 6: D-Fructose 1,6-bisphosphate <=> D-Fructose 6-phosphate. D-Fructose 1,6-bisphosphate + H2O <=> D-Fructose 6-phosphate + Orthophosphate (R00762, EC 3.1.3.11). Catalysed by fructose-1,6-bisphosphatase II: glpX (Q0F99_00615), Q0F99_12675.
Step 7: D-Fructose 6-phosphate + D-Glyceraldehyde 3-phosphate <=> D-Erythrose 4-phosphate + D-Xylulose 5-phosphate. Reaction R01067. No gene is listed for this step.
Step 8: D-Erythrose 4-phosphate + Glycerone phosphate <=> Sedoheptulose 1,7-bisphosphate. Sedoheptulose 1,7-bisphosphate <=> Glycerone phosphate + D-Erythrose 4-phosphate (R01829, EC 4.1.2.13). Catalysed by fructose-bisphosphate aldolase, class II: fbaA.
Step 9: From the product of step 7: D-Erythrose 4-phosphate + D-Fructose 6-phosphate <=> Sedoheptulose 7-phosphate + D-Glyceraldehyde 3-phosphate. Reaction R08575 (tal), as in step 7 of module M00004.
Step 10: From the product of step 8: Sedoheptulose 1,7-bisphosphate <=> Sedoheptulose 7-phosphate. Reaction R01845. No gene is listed for this step.
Step 11: Sedoheptulose 7-phosphate + D-Glyceraldehyde 3-phosphate <=> D-Ribose 5-phosphate + D-Xylulose 5-phosphate. Reaction R01641. No gene is listed for this step.
Step 12: D-Ribose 5-phosphate <=> D-Ribulose 5-phosphate. Reaction R01056 (Q0F99_09580, Q0F99_16100, Q0F99_18600), as in step 5 of module M00004.
Step 13: From the product of step 11: D-Xylulose 5-phosphate <=> D-Ribulose 5-phosphate. Reaction R01529. No gene is listed for this step.
Step 14: D-Ribulose 5-phosphate <=> D-Ribulose 1,5-bisphosphate. Reaction R01523. No gene is listed for this step.

Formaldehyde assimilation, ribulose monophosphate pathway (module M00345, partly present):
Step 1: D-Ribulose 5-phosphate + Formaldehyde <=> D-arabino-Hex-3-ulose 6-phosphate (R05338, EC 4.1.2.43). Catalysed by 3-hexulose-6-phosphate synthase: hxlA (Q0F99_06380).
Step 2: D-arabino-Hex-3-ulose 6-phosphate <=> D-Fructose 6-phosphate (R05339, EC 5.3.1.27). Catalysed by 6-phospho-3-hexuloisomerase: hxlB (Q0F99_06385).
Step 3: D-Fructose 6-phosphate <=> D-Fructose 1,6-bisphosphate. Reaction R00756. No gene is listed for this step.
Step 4: D-Fructose 1,6-bisphosphate <=> D-Glyceraldehyde 3-phosphate. Reaction R01068 (fbaA), as in step 5 of module M00165.

Assimilatory nitrate reduction, nitrate => ammonia (module M00531, partly present):
Step 1: Nitrate <=> Nitrite. Nitrite + Acceptor + H2O <=> Nitrate + Reduced acceptor (R00798, EC 1.7.99.-). Catalysed by assimilatory nitrate reductase catalytic subunit: Q0F99_13210.
Step 2: Nitrite <=> Ammonia. Ammonia + 3 NAD+ + 2 H2O <=> Nitrite + 3 NADH + 3 H+ (R00787, EC 1.7.1.15). Catalysed by nitrite reductase (NADH) large subunit: nirB (Q0F99_13230).

Further reactions:
- Acetyl-CoA <=> Malonyl-CoA. ATP + Acetyl-CoA + HCO3- <=> ADP + Orthophosphate + Malonyl-CoA (R00742, EC 6.4.1.2). Catalysed by acetyl-CoA carboxylase, biotin carboxylase subunit: Q0F99_17930.
- Propenoyl-CoA <=> Propanoyl-CoA. Propanoyl-CoA + NADP+ <=> Propenoyl-CoA + NADPH + H+ (R00919, EC 1.3.1.-). Catalysed by acrylyl-CoA reductase (NADPH): Q0F99_03865.
- Succinate <=> Fumarate. Quinone + Succinate <=> Hydroquinone + Fumarate (R02164, EC 1.3.5.1). Catalysed by succinate dehydrogenase membrane anchor subunit: Q0F99_01465.
- Acetoacetyl-CoA <=> Acetyl-CoA. 2 Acetyl-CoA <=> CoA + Acetoacetyl-CoA (R00238, EC 2.3.1.9). Catalysed by acetyl-CoA C-acetyltransferase: Q0F99_01625.
- Catechol <=> 2-Hydroxymuconate semialdehyde. Catechol + Oxygen <=> 2-Hydroxymuconate semialdehyde (R00816, EC 1.13.11.2). Catalysed by catechol 2,3-dioxygenase: Q0F99_09105.
- 4-Methylcatechol <=> 2-Hydroxy-5-methyl-cis,cis-muconic semialdehyde. 4-Methylcatechol + Oxygen <=> 2-Hydroxy-5-methyl-cis,cis-muconic semialdehyde (R05295, EC 1.13.11.2). Catalysed by catechol 2,3-dioxygenase: Q0F99_09105.
- Oxaloacetate <=> (S)-Malate. (S)-Malate + NAD+ <=> Oxaloacetate + NADH + H+ (R00342, EC 1.1.1.37). Catalysed by malate dehydrogenase: Q0F99_10910.
- Succinate <=> Succinyl-CoA. ATP + Succinate + CoA <=> ADP + Orthophosphate + Succinyl-CoA (R00405, EC 6.2.1.5). Catalysed by succinyl-CoA synthetase alpha subunit: sucD (Q0F99_02400); succinyl-CoA synthetase beta subunit: sucC (Q0F99_02405).
- 2-Oxoglutarate <=> Isocitrate. Isocitrate + NADP+ <=> 2-Oxoglutarate + CO2 + NADPH + H+ (R00267, EC 1.1.1.42). Catalysed by isocitrate dehydrogenase: Q0F99_02330.
- Oxaloacetate + Acetyl-CoA <=> Citrate. Citrate + CoA <=> Acetyl-CoA + H2O + Oxaloacetate (R00351, EC 2.3.3.1). Catalysed by citrate synthase: Q0F99_00415.
- Isocitrate <=> Oxalosuccinate. Isocitrate + NADP+ <=> Oxalosuccinate + NADPH + H+ (R01899, EC 1.1.1.42). Catalysed by isocitrate dehydrogenase: Q0F99_02330.
- Oxalosuccinate <=> 2-Oxoglutarate. Oxalosuccinate <=> 2-Oxoglutarate + CO2 (R00268, EC 1.1.1.42). Catalysed by isocitrate dehydrogenase: Q0F99_02330.
- 5-Aminopentanoate <=> 5-Oxopentanoate. 5-Aminopentanoate + 2-Oxoglutarate <=> 5-Oxopentanoate + L-Glutamate (R02274, EC 2.6.1.48). Catalysed by 4-aminobutyrate aminotransferase / (S)-3-amino-2-methylpropionate transaminase / 5-aminovalerate transaminase: Q0F99_20690.
- 5-Oxopentanoate <=> Glutarate. 5-Oxopentanoate + NAD+ + H2O <=> Glutarate + NADH + H+ (R02401, EC 1.2.1.20). Catalysed by succinate-semialdehyde dehydrogenase / glutarate-semialdehyde dehydrogenase: Q0F99_04550, Q0F99_13840.
- (3S)-3-Hydroxyadipyl-CoA <=> 3-Oxoadipyl-CoA. (3S)-3-Hydroxyadipyl-CoA + NAD+ <=> 3-Oxoadipyl-CoA + NADH + H+ (R06941, EC 1.1.1.157). Catalysed by 3-hydroxybutyryl-CoA dehydrogenase: Q0F99_09600.
- Acetate <=> Acetyl phosphate. ATP + Acetate <=> ADP + Acetyl phosphate (R00315, EC 2.7.2.1). Catalysed by acetate kinase: Q0F99_13560.
- Acetate <=> Acetyl-CoA. ATP + Acetate + CoA <=> AMP + Diphosphate + Acetyl-CoA (R00235, EC 6.2.1.1). Catalysed by acetyl-CoA synthetase: acs (Q0F99_08635), acs (Q0F99_13755).
- 5,10-Methylenetetrahydrofolate <=> 5-Methyltetrahydrofolate. 5-Methyltetrahydrofolate + NAD+ <=> 5,10-Methylenetetrahydrofolate + NADH + H+ (R07168, EC 1.5.1.54). Catalysed by methylenetetrahydrofolate reductase (NADH): Q0F99_13510.
- 5-Amino-6-(1-D-ribitylamino)uracil <=> 5-Amino-5-(4-hydroxybenzyl)-6-(D-ribitylimino)-5,6-dihydrouracil. 5-Amino-6-(1-D-ribitylamino)uracil + L-Tyrosine + S-Adenosyl-L-methionine <=> 5-Amino-5-(4-hydroxybenzyl)-6-(D-ribitylimino)-5,6-dihydrouracil + Iminoglycine + L-Methionine + 5'-Deoxyadenosine (R12161, EC 2.5.1.147). Catalysed by FO synthase: cofG (Q0F99_01835).
- 5-Amino-5-(4-hydroxybenzyl)-6-(D-ribitylimino)-5,6-dihydrouracil <=> 7,8-Didemethyl-8-hydroxy-5-deazariboflavin. 5-Amino-5-(4-hydroxybenzyl)-6-(D-ribitylimino)-5,6-dihydrouracil + S-Adenosyl-L-methionine <=> 7,8-Didemethyl-8-hydroxy-5-deazariboflavin + Ammonia + L-Methionine + 5'-Deoxyadenosine (R12162, EC 4.3.1.32). Catalysed by FO synthase: cofG.
- (2S)-2-Phospholactate <=> (2S)-Lactyl-2-diphospho-5'-guanosine. (2S)-2-Phospholactate + GTP <=> (2S)-Lactyl-2-diphospho-5'-guanosine + Diphosphate (R09397, EC 2.7.7.68). Catalysed by 2-phospho-L-lactate/phosphoenolpyruvate guanylyltransferase: cofC (Q0F99_20365).
- (2R)-3-Sulfolactate <=> 3-Sulfopyruvate. (2R)-3-Sulfolactate + NAD+ <=> 3-Sulfopyruvate + NADH + H+ (R07136, EC 1.1.1.37). Catalysed by malate dehydrogenase: Q0F99_10910.
- L-Aspartate <=> 4-Phospho-L-aspartate. ATP + L-Aspartate <=> ADP + 4-Phospho-L-aspartate (R00480, EC 2.7.2.4). Catalysed by aspartate kinase: Q0F99_13625.
- Ascorbate <=> L-Ascorbate 6-phosphate. Protein N(pi)-phospho-L-histidine + Ascorbate <=> Protein histidine + L-Ascorbate 6-phosphate (R07671, EC 2.7.1.194). Catalysed by ascorbate PTS system EIIA or EIIAB component: Q0F99_01410; ascorbate PTS system EIIB component: Q0F99_01405.
- L-Ribulose 5-phosphate <=> D-Xylulose 5-phosphate (R05850, EC 5.1.3.4). Catalysed by L-ribulose-5-phosphate 4-epimerase: Q0F99_10570.
- 2-Dehydro-3-deoxy-D-gluconate <=> 2-Dehydro-3-deoxy-6-phospho-D-gluconate. ATP + 2-Dehydro-3-deoxy-D-gluconate <=> ADP + 2-Dehydro-3-deoxy-6-phospho-D-gluconate (R01541, EC 2.7.1.45). Catalysed by 2-dehydro-3-deoxygluconokinase: eda (Q0F99_04355), Q0F99_04975.
- 3-Oxopropanoate <=> Acetyl-CoA. 3-Oxopropanoate + CoA + NAD+ <=> Acetyl-CoA + CO2 + NADH + H+ (R00705, EC 1.2.1.18, 1.2.1.27). Catalysed by malonate-semialdehyde dehydrogenase (acetylating) / methylmalonate-semialdehyde dehydrogenase: Q0F99_03435.
- 3-Oxopropanoate <=> Acetyl-CoA. 3-Oxopropanoate + CoA + NADP+ <=> Acetyl-CoA + CO2 + NADPH + H+ (R00706, EC 1.2.1.18). Catalysed by malonate-semialdehyde dehydrogenase (acetylating) / methylmalonate-semialdehyde dehydrogenase: Q0F99_03435.
- 2-Methylcitrate <=> (Z)-But-2-ene-1,2,3-tricarboxylate. 2-Methylcitrate <=> (Z)-But-2-ene-1,2,3-tricarboxylate + H2O (R04424, EC 4.2.1.79). Catalysed by 2-methylcitrate dehydratase: Q0F99_05450.
- Glycolate <=> Glyoxylate. Glycolate + Oxygen <=> Glyoxylate + Hydrogen peroxide (R00475, EC 1.1.3.15). Catalysed by glycolate dehydrogenase FAD-linked subunit: Q0F99_16240, Q0F99_16845.
- Glycolate <=> Glyoxylate. Glycolate + Acceptor <=> Glyoxylate + Reduced acceptor (R00476, EC 1.1.99.14). Catalysed by glycolate dehydrogenase FAD-linked subunit: Q0F99_16240, Q0F99_16845.
- Phosphoenolpyruvate <=> Enolpyruvoyl-2-diphospho-5'-guanosine. Phosphoenolpyruvate + GTP <=> Enolpyruvoyl-2-diphospho-5'-guanosine + Diphosphate (R12646, EC 2.7.7.105). Catalysed by 2-phospho-L-lactate/phosphoenolpyruvate guanylyltransferase: cofC.
- Succinate semialdehyde <=> Succinate. Succinate semialdehyde + NAD+ + H2O <=> Succinate + NADH + H+ (R00713, EC 1.2.1.16). Catalysed by succinate-semialdehyde dehydrogenase / glutarate-semialdehyde dehydrogenase: Q0F99_04550, Q0F99_13840.
- Succinate semialdehyde <=> Succinate. Succinate semialdehyde + NADP+ + H2O <=> Succinate + NADPH + H+ (R00714, EC 1.2.1.16, 1.2.1.79). Catalysed by succinate-semialdehyde dehydrogenase / glutarate-semialdehyde dehydrogenase: Q0F99_04550, Q0F99_13840.
- (S)-3-Hydroxybutanoyl-CoA <=> Acetoacetyl-CoA. (S)-3-Hydroxybutanoyl-CoA + NADP+ <=> Acetoacetyl-CoA + NADPH + H+ (R01976, EC 1.1.1.157). Catalysed by 3-hydroxybutyryl-CoA dehydrogenase: Q0F99_09600.
- 4-Aminobutanoate <=> Succinate semialdehyde. 4-Aminobutanoate + 2-Oxoglutarate <=> Succinate semialdehyde + L-Glutamate (R01648, EC 2.6.1.19). Catalysed by 4-aminobutyrate aminotransferase / (S)-3-amino-2-methylpropionate transaminase / 5-aminovalerate transaminase: Q0F99_20690.
- (S)-4-Amino-5-oxopentanoate <=> 5-Aminolevulinate. 5-Aminolevulinate <=> (S)-4-Amino-5-oxopentanoate (R02272, EC 5.4.3.8). Catalysed by glutamate-1-semialdehyde 2,1-aminomutase: hemL (Q0F99_03900), Q0F99_10835.
- Porphobilinogen <=> Hydroxymethylbilane. 4 Porphobilinogen + H2O <=> Hydroxymethylbilane + 4 Ammonia (R00084, EC 2.5.1.61). Catalysed by hydroxymethylbilane synthase: hemC (Q0F99_03920).
- Hydroxymethylbilane <=> Uroporphyrinogen III. Hydroxymethylbilane <=> Uroporphyrinogen III + H2O (R03165, EC 4.2.1.75). Catalysed by uroporphyrinogen-III synthase: Q0F99_03915.
- D-Fructose 6-phosphate <=> D-Erythrose 4-phosphate. D-Fructose 6-phosphate + Orthophosphate <=> Acetyl phosphate + D-Erythrose 4-phosphate + H2O (R00761, EC 4.1.2.22). Catalysed by xylulose-5-phosphate/fructose-6-phosphate phosphoketolase: Q0F99_16395.
- D-Ribose 5-phosphate <=> 5-Phospho-alpha-D-ribose 1-diphosphate. ATP + D-Ribose 5-phosphate <=> AMP + 5-Phospho-alpha-D-ribose 1-diphosphate (R01049, EC 2.7.6.1). Catalysed by ribose-phosphate pyrophosphokinase: Q0F99_14305.
- L-Serine <=> O-Acetyl-L-serine. L-Serine + Acetyl-CoA <=> O-Acetyl-L-serine + CoA (R00586, EC 2.3.1.30). Catalysed by serine O-acetyltransferase: Q0F99_00345, epsC (Q0F99_12320).
- 2-Phospho-D-glycerate <=> 3-Phospho-D-glycerate (R01518, EC 5.4.2.11). Catalysed by 2,3-bisphosphoglycerate-dependent phosphoglycerate mutase: Q0F99_02120.
- alpha-D-Glucose 6-phosphate <=> beta-D-Fructose 6-phosphate (R02740, EC 5.3.1.9). Catalysed by glucose-6-phosphate isomerase: Q0F99_17445.
- 2,3-Dihydroxytoluene <=> 2-Hydroxy-6-keto-2,4-heptadienoate. 2,3-Dihydroxytoluene + Oxygen <=> 2-Hydroxy-6-keto-2,4-heptadienoate (R04089, EC 1.13.11.2). Catalysed by catechol 2,3-dioxygenase: Q0F99_09105.
- Formaldehyde <=> Formate. Formaldehyde + NAD+ + H2O <=> Formate + NADH + H+ (R00604, EC 1.2.1.46). Catalysed by glutathione-independent formaldehyde dehydrogenase: Q0F99_10520, fdhA (Q0F99_13595).
- D-Gluconic acid <=> 6-Phospho-D-gluconate. ATP + D-Gluconic acid <=> ADP + 6-Phospho-D-gluconate (R01737, EC 2.7.1.12). Catalysed by gluconokinase: Q0F99_16370.
- D-Gluconic acid <=> 2-Keto-D-gluconic acid. D-Gluconic acid + FAD <=> 2-Keto-D-gluconic acid + FADH2 (R01741, EC 1.1.99.3). Catalysed by gluconate 2-dehydrogenase gamma chain: Q0F99_06460.
- 2-Dehydro-3-deoxy-D-gluconate <=> (4S)-4,6-Dihydroxy-2,5-dioxohexanoate. 2-Dehydro-3-deoxy-D-gluconate + NAD+ <=> (4S)-4,6-Dihydroxy-2,5-dioxohexanoate + NADH + H+ (R01542, EC 1.1.1.127). Catalysed by 2-dehydro-3-deoxy-D-gluconate 5-dehydrogenase: Q0F99_04360.
- Ammonia <=> L-Glutamine. ATP + L-Glutamate + Ammonia <=> ADP + Orthophosphate + L-Glutamine (R00253, EC 6.3.1.2). Catalysed by glutamine synthetase: Q0F99_18375.
- Allantoate <=> (S)-Ureidoglycine. Allantoate + H2O <=> (S)-Ureidoglycine + Ammonia + CO2 (R02423, EC 3.5.3.9). Catalysed by allantoate deiminase: Q0F99_19670.
- (S)-Allantoin <=> (R)(-)-Allantoin (R03925, EC 5.1.99.3). Catalysed by allantoin racemase: Q0F99_12690.
- Acrylic acid <=> Acrylamide. Acrylic acid + Ammonia <=> Acrylamide + H2O (R05551, EC 3.5.1.4). Catalysed by amidase: Q0F99_07550, Q0F99_11870.
- Thiosulfate <=> Sulfite. Thiosulfate + Cyanide ion <=> Sulfite + Thiocyanate (R01931, EC 2.8.1.1). Catalysed by thiosulfate/3-mercaptopyruvate sulfurtransferase: Q0F99_14205.
- D-Glucose 1-phosphate <=> UDP-glucose. UTP + D-Glucose 1-phosphate <=> Diphosphate + UDP-glucose (R00289, EC 2.7.7.9). Catalysed by UTP--glucose-1-phosphate uridylyltransferase: galU (Q0F99_01715).
- UDP-glucose <=> UDP-glucuronate. UDP-glucose + H2O + 2 NAD+ <=> UDP-glucuronate + 2 NADH + 2 H+ (R00286, EC 1.1.1.22). Catalysed by UDPglucose 6-dehydrogenase: Q0F99_13695.
- O-Phospho-L-serine <=> L-Serine. O-Phospho-L-serine + H2O <=> L-Serine + Orthophosphate (R00582, EC 3.1.3.3). Catalysed by phosphoserine phosphatase: serB (Q0F99_17525).
- Ethanol <=> Acetaldehyde. Ethanol + NADP+ <=> Acetaldehyde + NADPH + H+ (R00746, EC 1.1.1.2). Catalysed by alcohol dehydrogenase (NADP+): Q0F99_02270.
- Ethanol <=> Acetaldehyde. Ethanol + NAD+ <=> Acetaldehyde + NADH + H+ (R00754, EC 1.1.1.1). Catalysed by alcohol dehydrogenase, propanol-preferring: Q0F99_06430.
- D-Fructose 1-phosphate <=> Glycerone phosphate. D-Fructose 1-phosphate <=> Glycerone phosphate + D-Glyceraldehyde (R02568, EC 4.1.2.13). Catalysed by fructose-bisphosphate aldolase, class II: fbaA.
- alpha-D-Glucose <=> beta-D-Glucose (R01602, EC 5.1.3.3). Catalysed by aldose 1-epimerase: Q0F99_02240.
- D-Glucono-1,5-lactone <=> D-Gluconic acid. D-Glucono-1,5-lactone + H2O <=> D-Gluconic acid (R01519, EC 3.1.1.17). Catalysed by gluconolactonase: Q0F99_10765.
- beta-D-Glucose <=> beta-D-Glucose 6-phosphate. ATP + beta-D-Glucose <=> ADP + beta-D-Glucose 6-phosphate (R01600, EC 2.7.1.2). Catalysed by glucokinase: Q0F99_16570.
- alpha-D-Glucose <=> alpha-D-Glucose 6-phosphate. ATP + alpha-D-Glucose <=> ADP + alpha-D-Glucose 6-phosphate (R01786, EC 2.7.1.2). Catalysed by glucokinase: Q0F99_16570.
- 2,4,6/3,5-Pentahydroxycyclohexanone <=> 3D-3,5/4-Trihydroxycyclohexane-1,2-dione. 2,4,6/3,5-Pentahydroxycyclohexanone <=> 3D-3,5/4-Trihydroxycyclohexane-1,2-dione + H2O (R02782, EC 4.2.1.44). Catalysed by inosose dehydratase: Q0F99_08625.
- L-Homoserine <=> O-Phospho-L-homoserine. ATP + L-Homoserine <=> ADP + O-Phospho-L-homoserine (R01771, EC 2.7.1.39). Catalysed by homoserine kinase: thrB (Q0F99_00290).
- O-Phospho-L-homoserine <=> L-Threonine. O-Phospho-L-homoserine + H2O <=> L-Threonine + Orthophosphate (R01466, EC 4.2.3.1). Catalysed by threonine synthase: thrC (Q0F99_00295).
- L-Threonine <=> Glycine. L-Threonine <=> Glycine + Acetaldehyde (R00751, EC 4.1.2.48). Catalysed by threonine aldolase: Q0F99_08680.
- L-Rhamnose <=> L-Rhamnulose (R02437, EC 5.3.1.14). Catalysed by L-rhamnose isomerase / sugar isomerase: rhaI (Q0F99_10655).
- epsilon-Caprolactone <=> 6-Hydroxyhexanoic acid. epsilon-Caprolactone + H2O <=> 6-Hydroxyhexanoic acid (R03751, EC 3.1.1.17). Catalysed by gluconolactonase: Q0F99_10765.
- N-Succinyl-LL-2,6-diaminoheptanedioate <=> LL-2,6-Diaminoheptanedioate. N-Succinyl-LL-2,6-diaminoheptanedioate + H2O <=> Succinate + LL-2,6-Diaminoheptanedioate (R02734, EC 3.5.1.18). Catalysed by succinyl-diaminopimelate desuccinylase: dapE (Q0F99_00405).
- LL-2,6-Diaminoheptanedioate <=> meso-2,6-Diaminoheptanedioate (R02735, EC 5.1.1.7). Catalysed by diaminopimelate epimerase: dapF (Q0F99_15700).
- D-Fructose <=> D-Fructose 1-phosphate. Protein N(pi)-phospho-L-histidine + D-Fructose <=> Protein histidine + D-Fructose 1-phosphate (R03232, EC 2.7.1.202). Catalysed by fructose PTS system EIIBC or EIIC component: Q0F99_01505.
- 2-Carboxy-2,5-dihydro-5-oxofuran-2-acetate <=> 2-Oxo-2,3-dihydrofuran-5-acetate. 2-Carboxy-2,5-dihydro-5-oxofuran-2-acetate <=> 2-Oxo-2,3-dihydrofuran-5-acetate + CO2 (R03470, EC 4.1.1.44). Catalysed by 4-carboxymuconolactone decarboxylase: Q0F99_10715.
- D-Allose 6-phosphate <=> D-Allulose 6-phosphate (R09030, EC 5.3.1.6). Catalysed by ribose 5-phosphate isomerase B: Q0F99_09580, Q0F99_16100, Q0F99_18600.
- O-Phospho-L-serine <=> 3-Phosphonooxypyruvate. O-Phospho-L-serine + 2-Oxoglutarate <=> 3-Phosphonooxypyruvate + L-Glutamate (R04173, EC 2.6.1.52). Catalysed by phosphoserine aminotransferase: serC (Q0F99_01975).
- Protoanemonin <=> cis-Acetylacrylate. Protoanemonin + H2O <=> cis-Acetylacrylate (R05510, EC 3.1.1.45). Catalysed by carboxymethylenebutenolidase: Q0F99_04075.
- 2,3,4,5-Tetrahydrodipicolinate <=> N-Succinyl-2-L-amino-6-oxoheptanedioate. Succinyl-CoA + 2,3,4,5-Tetrahydrodipicolinate + H2O <=> CoA + N-Succinyl-2-L-amino-6-oxoheptanedioate (R04365, EC 2.3.1.117). Catalysed by 2,3,4,5-tetrahydropyridine-2,6-dicarboxylate N-succinyltransferase: dapD (Q0F99_00410).
- N-Succinyl-LL-2,6-diaminoheptanedioate <=> N-Succinyl-2-L-amino-6-oxoheptanedioate. N-Succinyl-LL-2,6-diaminoheptanedioate + 2-Oxoglutarate <=> N-Succinyl-2-L-amino-6-oxoheptanedioate + L-Glutamate (R04475, EC 2.6.1.17). Catalysed by acetylornithine/N-succinyldiaminopimelate aminotransferase: Q0F99_15830.
- cis-4-Carboxymethylenebut-2-en-4-olide <=> 2-Maleylacetate. cis-4-Carboxymethylenebut-2-en-4-olide + H2O <=> 2-Maleylacetate (R03893, EC 3.1.1.45). Catalysed by carboxymethylenebutenolidase: Q0F99_04075.
- 3-Sulfocatechol <=> 2-Hydroxymuconate. 3-Sulfocatechol + Oxygen + H2O <=> 2-Hydroxymuconate + Sulfite (R07795, EC 1.13.11.2). Catalysed by catechol 2,3-dioxygenase: Q0F99_09105.
- trans-3-Chloro-2-propene-1-ol <=> trans-3-Chloroallyl aldehyde. trans-3-Chloro-2-propene-1-ol + NAD+ <=> trans-3-Chloroallyl aldehyde + NADH + H+ (R05233, EC 1.1.1.1). Catalysed by alcohol dehydrogenase, propanol-preferring: Q0F99_06430.
- cis-3-Chloro-2-propene-1-ol <=> cis-3-Chloroallyl aldehyde. cis-3-Chloro-2-propene-1-ol + NAD+ <=> cis-3-Chloroallyl aldehyde + NADH + H+ (R05234, EC 1.1.1.1). Catalysed by alcohol dehydrogenase, propanol-preferring: Q0F99_06430.
- 3-Vinylcatechol <=> 2-Hydroxy-6-oxoocta-2,4,7-trienoate. 3-Vinylcatechol + Oxygen <=> 2-Hydroxy-6-oxoocta-2,4,7-trienoate (R05404, EC 1.13.11.2). Catalysed by catechol 2,3-dioxygenase: Q0F99_09105.
- 4-Chlorocatechol <=> 5-Chloro-2-hydroxymuconic semialdehyde. 4-Chlorocatechol + Oxygen <=> 5-Chloro-2-hydroxymuconic semialdehyde (R05406, EC 1.13.11.2). Catalysed by catechol 2,3-dioxygenase: Q0F99_09105.
- cis-2-Chloro-4-carboxymethylenebut-2-en-1,4-olide <=> 2-Chloromaleylacetate. cis-2-Chloro-4-carboxymethylenebut-2-en-1,4-olide + H2O <=> 2-Chloromaleylacetate (R05511, EC 3.1.1.45). Catalysed by carboxymethylenebutenolidase: Q0F99_04075.
- trans-4-Carboxymethylenebut-2-en-4-olide <=> 2-Maleylacetate. trans-4-Carboxymethylenebut-2-en-4-olide + H2O <=> 2-Maleylacetate (R06838, EC 3.1.1.45). Catalysed by carboxymethylenebutenolidase: Q0F99_04075.
- 2,5-Dichloro-carboxymethylenebut-2-en-4-olide <=> 2,5-Dichloro-4-oxohex-2-enedioate. 2,5-Dichloro-carboxymethylenebut-2-en-4-olide + H2O <=> 2,5-Dichloro-4-oxohex-2-enedioate (R06835, EC 3.1.1.45). Catalysed by carboxymethylenebutenolidase: Q0F99_04075.
- 1-Hydroxymethylnaphthalene <=> 1-Naphthaldehyde. 1-Hydroxymethylnaphthalene + NAD+ <=> 1-Naphthaldehyde + NADH + H+ (R06917, EC 1.1.1.1). Catalysed by alcohol dehydrogenase, propanol-preferring: Q0F99_06430.
- (2-Naphthyl)methanol <=> 2-Naphthaldehyde. (2-Naphthyl)methanol + NAD+ <=> 2-Naphthaldehyde + NADH + H+ (R06927, EC 1.1.1.1). Catalysed by alcohol dehydrogenase, propanol-preferring: Q0F99_06430.
- 2-Phenylacetamide <=> Phenylacetic acid. 2-Phenylacetamide + H2O <=> Phenylacetic acid + Ammonia (R02540, EC 3.5.1.4). Catalysed by amidase: Q0F99_07550, Q0F99_11870.
- Benzamide <=> Benzoate. Benzamide + H2O <=> Benzoate + Ammonia (R05590, EC 3.5.1.4). Catalysed by amidase: Q0F99_07550, Q0F99_11870.
- Trinitrotoluene <=> 4-Hydroxylamino-2,6-dinitrotoluene. Trinitrotoluene + 2 NADPH + 2 H+ <=> 4-Hydroxylamino-2,6-dinitrotoluene + 2 NADP+ + H2O (R08014, EC 1.-.-.-). Catalysed by N-ethylmaleimide reductase: Q0F99_03305.
- Trinitrotoluene <=> 4-Hydroxylamino-2,6-dinitrotoluene. Trinitrotoluene + 2 NADH + 2 H+ <=> 4-Hydroxylamino-2,6-dinitrotoluene + 2 NAD+ + H2O (R08017, EC 1.-.-.-). Catalysed by N-ethylmaleimide reductase: Q0F99_03305.
- Trinitrotoluene <=> 2-Hydroxylamino-4,6-dinitrotoluene. Trinitrotoluene + 2 NADH + 2 H+ <=> 2-Hydroxylamino-4,6-dinitrotoluene + 2 NAD+ + H2O (R08042, EC 1.-.-.-). Catalysed by N-ethylmaleimide reductase: Q0F99_03305.
- 5-Fluoromuconolactone <=> 2-Maleylacetate. 5-Fluoromuconolactone + H2O <=> 2-Maleylacetate + Hydrofluoric acid (R08120, EC 3.1.1.45). Catalysed by carboxymethylenebutenolidase: Q0F99_04075.
- 4-Fluoromuconolactone <=> 2-Maleylacetate. 4-Fluoromuconolactone + H2O <=> 2-Maleylacetate + Hydrofluoric acid (R08121, EC 3.1.1.45). Catalysed by carboxymethylenebutenolidase: Q0F99_04075.
- L-Fucose <=> L-Fucono-1,5-lactone. L-Fucose + NAD+ <=> L-Fucono-1,5-lactone + NADH + H+ (R08926, EC 1.1.1.122). Catalysed by D-threo-aldose 1-dehydrogenase: Q0F99_04340, Q0F99_06480, Q0F99_14955.
- L-Fucono-1,5-lactone <=> L-Fuconate. L-Fucono-1,5-lactone + H2O <=> L-Fuconate (R10689, EC 3.1.1.120). Catalysed by L-fucono-1,5-lactonase: Q0F99_04330.
- 2,3,5-Trichlorodienelactone <=> 2,3,5-Trichloromaleylacetate. 2,3,5-Trichlorodienelactone + H2O <=> 2,3,5-Trichloromaleylacetate (R09136, EC 3.1.1.45). Catalysed by carboxymethylenebutenolidase: Q0F99_04075.
- 3-Chloro-2-methyldienelactone <=> 3-Chloro-2-methylmaleylacetate. 3-Chloro-2-methyldienelactone + H2O <=> 3-Chloro-2-methylmaleylacetate (R09220, EC 3.1.1.45). Catalysed by carboxymethylenebutenolidase: Q0F99_04075.
- 2-Chloro-5-methyl-cis-dienelactone <=> 2-Chloro-5-methylmaleylacetate. 2-Chloro-5-methyl-cis-dienelactone + H2O <=> 2-Chloro-5-methylmaleylacetate (R09222, EC 3.1.1.45). Catalysed by carboxymethylenebutenolidase: Q0F99_04075.

Other genes on the map:
- kduI (Q0F99_04970): 5-dehydro-4-deoxy-D-glucuronate isomerase [K01815; EC 5.3.1.17]
- prpB (Q0F99_18625): methylisocitrate lyase [K03417; EC 4.1.3.30]

Modules complete in this genome:
- Pentose phosphate pathway, oxidative phase, glucose-6P => ribulose-5P (M00006)
